Lysine degradation in Pantoea ananatis LMG 5342
Subsystem of Path2Models BMID000000140822, a genome-scale metabolic model of Pantoea ananatis LMG 5342. It holds 15 reactions and 19 genes.
The model assigns no subsystems; reactions are grouped by the KEGG pathway of their KEGG reaction, so a group may be only a fragment of its pathway. Arrows are two-way because the pipeline did not curate directions.

1. (S)-3-Hydroxybutanoyl-CoA hydro-lyase, EC 4.2.1.-, 4.2.1.116, 4.2.1.17, 4.2.1.55
   H2O + crotonoyl-CoA(4-) ⇌ (S)-3-hydroxybutanoyl-CoA(4-)  (intracellular)
   Genes: PANA5342_1361 or PANA5342_4226 or MetaCyc_GJWO_2171_MONOMER

2. (S)-3-Hydroxybutanoyl-CoA:NAD+ oxidoreductase, EC 1.1.1.157, 1.1.1.211, 1.1.1.35
   H(+) + NADH(2-) + acetoacetyl-CoA(4-) ⇌ (S)-3-hydroxybutanoyl-CoA(4-) + NAD(+)  (intracellular)
   Genes: PANA5342_1361 or PANA5342_4226

3. 4-Trimethylammoniobutanal:NAD+ 1-oxidoreductase, EC 1.2.1.3, 1.2.1.47
   H2O + NAD(+) + 4-trimethylammoniobutanal ⇌ 2 H(+) + NADH(2-) + 4-(trimethylammonio)butanoate  (intracellular)
   Genes: PANA5342_2659 or PANA5342_3316

4. Butanoyl-CoA:(acceptor) 2,3-oxidoreductase, EC 1.3.1.44, 1.3.8.1, 1.3.99.2
   H(+) + NADH(2-) + crotonoyl-CoA(4-) ⇌ butanoyl-CoA + NAD(+)  (intracellular)
   Genes: PANA5342_3432

5. L-erythro-3,5-diaminohexanoate:NAD+ oxidoreductase (deaminating), EC 1.4.1.11, 1.4.1.-
   H(+) + NADH(2-) + NH4(+) + (5S)-5-amino-3-oxohexanoic acid zwitterion ⇌ (3S,5S)-3,5-diammoniohexanoate + H2O + NAD(+)  (intracellular)

6. (3S)-3,6-Diaminohexanoate 5,6-aminomutase, EC 5.4.3.3
   (3S)-3,6-diammoniohexanoate ⇌ (3S,5S)-3,5-diammoniohexanoate  (intracellular)

7. 2-Oxoadipate:lipoamde 2-oxidoreductase(decarboxylating and acceptor-succinylating), EC 1.2.4.2
   2 H(+) + 2-oxoadipate(2-) + Enzyme N6-(lipoyl)lysine ⇌ CO(2) + [Dihydrolipoyllysine-residue succinyltransferase] S-glutaryldihydrolipoyllysine  (intracellular)
   Genes: PANA5342_3114

8. Glutaryl-CoA:dihydrolipoamide S-succinyltransferase, EC 2.3.1.61
   dihydrolipoylprotein + glutaryl-CoA(5-) ⇌ CoA + [Dihydrolipoyllysine-residue succinyltransferase] S-glutaryldihydrolipoyllysine  (intracellular)
   Genes: PANA5342_3113

9. L-lysine carboxy-lyase (cadaverine-forming), EC 4.1.1.18
   H(+) + L-lysinium(1+) ⇌ CO(2) + cadaverine  (intracellular)
   Genes: MetaCyc_GJWO_3558_MONOMER or MetaCyc_GJWO_3824_MONOMER

10. N2-citryl-N6-acetyl-N6-hydroxy-L-lysine:N6-acetyl-N6-hydroxy-L-lysine ligase (AMP-forming), EC 6.3.2.39
   H(+) + diphosphate(3-) + AMP + aerobactin ⇌ N(6)-acetyl-N(6)-hydroxy-L-lysine zwitterion + ATP + N(2)-citryl-N(6)-acetyl-N(6)-hydroxylysine  (intracellular)
   Genes: PANA5342_4062

11. citrate:N6-acetyl-N6-hydroxy-L-lysine ligase (AMP-forming), EC 6.3.2.38
   H(+) + diphosphate(3-) + AMP + N(2)-citryl-N(6)-acetyl-N(6)-hydroxylysine ⇌ citrate + N(6)-acetyl-N(6)-hydroxy-L-lysine zwitterion + ATP  (intracellular)
   Genes: PANA5342_4064

12. Acetyl-CoA:N6-hydroxy-L-lysine 6-acetyltransferase, EC 2.3.1.102
   CoA + N(6)-acetyl-N(6)-hydroxy-L-lysine zwitterion ⇌ acetyl-CoA(4-) + N(6)-hydroxy-L-lysine zwitterion  (intracellular)
   Genes: PANA5342_4063 or MetaCyc_GJWO_4128_MONOMER

13. L-lysine,NADPH:oxygen oxidoreductase (6-hydroxylating), EC 1.14.13.59
   H2O + N(6)-hydroxy-L-lysine zwitterion + NADP(+) ⇌ dioxygen + NADPH + L-lysinium(1+)  (intracellular)
   Genes: PANA5342_3679 or PANA5342_4061 or MetaCyc_GJWO_3739_MONOMER or MetaCyc_GJWO_4126_MONOMER

14. L-Lysine 2,3-aminomutase, EC 5.4.3.2
   L-lysinium(1+) ⇌ (3S)-3,6-diammoniohexanoate  (intracellular)
   Genes: MetaCyc_GJWO_3966_MONOMER

15. L-3-Aminobutyryl-CoA ammonia-lyase, EC 4.3.1.14
   NH4(+) + crotonoyl-CoA(4-) ⇌ L-3-aminobutanoyl-CoA(3-)  (intracellular)

Genes: PANA5342_1361, PANA5342_4226, MetaCyc_GJWO_2171_MONOMER, PANA5342_3114, PANA5342_4064, PANA5342_4063, MetaCyc_GJWO_4128_MONOMER, PANA5342_3679, PANA5342_4061, MetaCyc_GJWO_3739_MONOMER, MetaCyc_GJWO_4126_MONOMER, PANA5342_2659, PANA5342_3316, PANA5342_3113, PANA5342_4062, PANA5342_3432, MetaCyc_GJWO_3966_MONOMER, MetaCyc_GJWO_3558_MONOMER, MetaCyc_GJWO_3824_MONOMER